Path2Models BMID000000141982: Pyruvate metabolism
Organism: Wolinella succinogenes (strain ATCC 29543 / DSM 1740 / LMG 7466 / NCTC 11488 / FDC 602W)
26 reactions and 35 genes.
The model assigns no subsystems; reactions are grouped by the KEGG pathway of their KEGG reaction, so a group may be only a fragment of its pathway. Arrows are two-way because the pipeline did not curate directions.

reaction | equation | compartment | EC | gene rule | PMID
MNXR56306_i: ATP:acetate adenylyltransferase | H(+) + acetate + ATP ⇌ diphosphate(3-) + acetyl AMP | intracellular | 6.2.1.1 | WS0595 | -
MNXR56276_i: acetyl adenylate:CoA acetyltransferase | H(+) + AMP + acetyl-CoA(4-) ⇌ CoA + acetyl AMP | intracellular | 6.2.1.1 | WS0595 | -
MNXR358_i: Acetyl-CoA:carbon-dioxide ligase (ADP-forming) | H(+) + malonyl-CoA(5-) + ADP + phosphate ⇌ acetyl-CoA(4-) + ATP + bicarbonate | intracellular | 6.4.1.2 | WS0157 or WS0628 or WS1072 or WS1074 | -
MNXR4112_i: Pyruvate:carbon-dioxide ligase (ADP-forming) | pyruvate + ATP + bicarbonate ⇌ H(+) + oxaloacetate + ADP + phosphate | intracellular | 6.4.1.1 | WS0565 or WS1289 | -
MNXR3464_i: (S)-malate:NAD+ oxidoreductase | H(+) + NADH(2-) + oxaloacetate ⇌ NAD(+) + (S)-malate | intracellular | 1.1.1.299, 1.1.1.37, 1.1.1.38 | WS1064 | -
MNXR2338_i: (S)-malate hydro-lyase (fumarate-forming) | H2O + fumarate(2-) ⇌ (S)-malate | intracellular | 4.2.1.2 | WS1766 or WS1767 | -
MNXR59231_i: (S)-Malate:(acceptor) oxidoreductase | H(+) + FAD + (S)-malate ⇌ H(+) + FADH2 + oxaloacetate | intracellular | 1.1.5.4, 1.1.99.16 | WS0776 | -
MNXR4381_i: phosphate:oxaloacetate carboxy-lyase (adding phosphate;phosphoenolpyruvate-forming) | H(+) + oxaloacetate + phosphate ⇌ CO(2) + H2O + phosphoenolpyruvate | intracellular | 4.1.1.31 | WS1877 | -
MNXR56605_i: pyruvate:ferredoxin 2-oxidoreductase (CoA-acetylating) | H(+) + CO(2) + reduced ferredoxin + acetyl-CoA(4-) ⇌ CoA + oxidized ferredoxin + pyruvate | intracellular | 1.2.7.-, 1.2.7.1 | WS2128 or WS2130 or WS2131 or WS2132 | -
MNXR4414_i: ATP:pyruvate,water phosphotransferase | H2O + pyruvate + ATP ⇌ 2 H(+) + AMP + phosphoenolpyruvate + phosphate | intracellular | 2.7.9.2 | WS0826 | -
MNXR4545_i: ATP:pyruvate 2-O-phosphotransferase | pyruvate + ATP ⇌ H(+) + ADP + phosphoenolpyruvate | intracellular | 2.7.1.40 | WS1991 or WS0826 | -
MNXR4383_i: ATP:oxaloacetate carboxy-lyase (transphosphorylating;phosphoenolpyruvate-forming) | CO(2) + ADP + phosphoenolpyruvate ⇌ ATP + oxaloacetate | intracellular | 4.1.1.49 | WS1877 | -
MNXR55831_i: GTP:oxaloacetate carboxy-lyase (adding GTP;phosphoenolpyruvate-forming) | H(+) + oxaloacetate + GTP ⇌ CO(2) + GDP(2-) + phosphoenolpyruvate | intracellular | 4.1.1.32 | WS1877 | -
MNXR59103_i: pyruvate:thiamin diphosphate acetaldehydetransferase (decarboxylating) | H(+) + H(+) + pyruvate + Thiamine diphosphate ⇌ CO(2) + 2-Hydroxyethyl-ThPP | intracellular | 1.2.4.1, 2.2.1.6, 4.1.1.1 | WS0102 or WS0103 or WS2128 or WS2130 or WS2131 or WS2132 | -
MNXR59470_i: R03270 | H(+) + [Dihydrolipoyllysine-residue acetyltransferase] S-acetyldihydrolipoyllysine + Thiamine diphosphate ⇌ 2-Hydroxyethyl-ThPP + Enzyme N6-(lipoyl)lysine | intracellular | 1.2.4.1 | WS2128 or WS2130 or WS2131 or WS2132 | -
MNXR60456_i: enzyme N6-(dihydrolipoyl)lysine:NAD+ oxidoreductase | H(+) + NADH(2-) + Enzyme N6-(lipoyl)lysine ⇌ dihydrolipoylprotein + NAD(+) | intracellular | 1.8.1.4 | WS1067 or WS1068 or WS1069 or WS1070 or WS2128 or WS2130 or WS2131 or WS2132 | -
MNXR15075_i: acetyl-CoA:enzyme N6-(dihydrolipoyl)lysine S-acetyltransferase | dihydrolipoylprotein + acetyl-CoA(4-) ⇌ CoA + [Dihydrolipoyllysine-residue acetyltransferase] S-acetyldihydrolipoyllysine | intracellular | 2.3.1.12 | WS2128 or WS2130 or WS2131 or WS2132 | -
MNXR57656_i: ITP:oxaloacetate carboxy-lyase (adding ITP; phosphoenolpyruvate-forming) | H(+) + CO(2) + phosphoenolpyruvate + IDP ⇌ ITP(3-) + oxaloacetate | intracellular | 4.1.1.32, 4.1.1.49 | WS1877 | -
MNXR3932_i: oxaloacetate carboxy-lyase (pyruvate-forming) | H(+) + oxaloacetate ⇌ CO(2) + pyruvate | intracellular | 1.1.1.38, 1.1.1.40, 4.1.1.-, 4.1.1.3 | WS0565 or WS1289 | -
MNXR4175_i: Acetyl-CoA:formate C-acetyltransferase | CoA + pyruvate ⇌ acetyl-CoA(4-) + formate | intracellular | 1.97.1.4, 2.3.1.54 | WS2128 or WS2130 or WS2131 or WS2132 | -
MNXR3135_i: acetyl-CoA:3-methyl-2-oxobutanoate C-acetyltransferase (thioester-hydrolysing, carboxymethyl-forming) | H2O + acetyl-CoA(4-) + 3-methyl-2-oxobutanoate ⇌ H(+) + CoA + (2S)-2-isopropylmalate(2-) | intracellular | 2.3.3.13, 4.1.3.12 | WS0624 or WS1579 | -
MNXR2925_i: acetyl-CoA:2-oxoglutarate C-acetyltransferase (thioester-hydrolysing, carboxymethyl forming) | H2O + 2-oxoglutarate + acetyl-CoA(4-) ⇌ H(+) + (2R)-homocitrate + CoA | intracellular | 2.3.3.14, 4.1.3.21 | WS1396 | -
MNXR9724_i: Acetate:CoA ligase (ADP-forming) | CoA + acetate + ATP ⇌ acetyl-CoA(4-) + ADP + phosphate | intracellular | 6.2.1.13 | WS0595 | -
MNXR15015_i: NTP:pyruvate O2-phosphotransferase | pyruvate + ribonucleoside triphosphate ⇌ ribonucleoside diphosphate + phosphoenolpyruvate | intracellular | 2.7.1.40 | WS0826 | -
MNXR3468_i: (S)-malate:NADP+ oxidoreductase | H(+) + oxaloacetate + NADPH ⇌ NADP(+) + (S)-malate | intracellular | 1.1.1.299, 1.1.1.82 | WS1064 | -
MNXR35686_i: Succinate:ubiquinone oxidoreductase | succinate(2-) + Ubiquinone ⇌ Ubiquinol + fumarate(2-) | intracellular | 1.3.5.1 | WS0829 or WS0830 or WS0831 or WS0832 or WS1399 or WS1920 or WS1921 or WS1922 | -

Genes: WS2128, WS2130, WS2131, WS2132, WS1766, WS1767, WS1064, WS0565, WS1289, WS0624, WS1579, WS1396, WS1877, WS0826, WS0776, WS0595, WS0157, WS0628, WS1072, WS1074, WS0102, WS0103, WS1991, WS1067, WS1068, WS1069, WS1070, WS0829, WS0830, WS0831, WS0832, WS1399, WS1920, WS1921, WS1922